Cardiolipin Biosynthesis CL(15:0/16:0/19:0/23:0) (SMP0279120)

Organism: Mus musculus
Category: Metabolite Pathway / Metabolic

Description
Cardiolipin (CL) is an important component of the inner mitochondrial membrane where it constitutes about 20% of the total lipid composition. It is essential for the optimal function of numerous enzymes that are involved in mitochondrial energy metabolism (Wikipedia). Cardiolipin biosynthesis occurs mainly in the mitochondria, but there also exists an alternative synthesis route for CDP-diacylglycerol that takes place in the endoplasmic reticulum. This second route may supplement this pathway. All membrane-localized enzymes are coloured dark green in the image. First, dihydroxyacetone phosphate (or glycerone phosphate) from glycolysis is used by the cytosolic enzyme glycerol-3-phosphate dehydrogenase [NAD(+)] to synthesize sn-glycerol 3-phosphate. Second, the mitochondrial outer membrane enzyme glycerol-3-phosphate acyltransferase esterifies an acyl-group to the sn-1 position of sn-glycerol 3-phosphate to form 1-acyl-sn-glycerol 3-phosphate (lysophosphatidic acid or LPA). Third, the enzyme 1-acyl-sn-glycerol-3-phosphate acyltransferase converts LPA into phosphatidic acid (PA or 1,2-diacyl-sn-glycerol 3-phosphate) by esterifying an acyl-group to the sn-2 position of the glycerol backbone. PA is then transferred to the inner mitochondrial membrane to continue cardiolipin synthesis. Fourth, magnesium-dependent phosphatidate cytidylyltransferase catalyzes the conversion of PA into CDP-diacylglycerol. Fifth, CDP-diacylglycerol--glycerol-3-phosphate 3-phosphatidyltransferase synthesizes phosphatidylglycerophosphate (PGP). Sixth, phosphatidylglycerophosphatase and protein-tyrosine phosphatase dephosphorylates PGP to form phosphatidylglycerol (PG). Last, cardiolipin synthase catalyzes the synthesis of cardiolipin by transferring a phosphatidyl group from a second CDP-diacylglycerol to PG. It requires a divalent metal cation cofactor.

References
PMID 3027100, PMID 3755721, PMID 3015943, PMID 1721057, PMID 16682971, PMID 16141072